Path2Models BMID000000141173: Benzoate degradation
Organism: Methanococcus voltae (strain ATCC BAA-1334 / A3)
3 reactions and 3 genes.
The model assigns no subsystems; reactions are grouped by the KEGG pathway of their KEGG reaction, so a group may be only a fragment of its pathway. Arrows are two-way because the pipeline did not curate directions.

- CoA + acetoacetyl-CoA(4-) ⇌ 2 acetyl-CoA(4-) in the intracellular. Acetyl-CoA:acetyl-CoA C-acetyltransferase (EC 2.3.1.16, 2.3.1.9), encoded by Mvol_0282. KEGG R00238.
- H(+) + NADH(2-) + acetyl-CoA(4-) ⇌ CoA + acetaldehyde + NAD(+) in the intracellular. acetaldehyde:NAD+ oxidoreductase (CoA-acetylating) (EC 1.2.1.10), encoded by MetaCyc_GHV9_1661_MONOMER. KEGG R00228.
- H(+) + 2-(carboxylatomethyl)-5-oxo-2,5-dihydro-2-furoate(2-) ⇌ CO(2) + 5-oxo-4,5-dihydro-2-furylacetate in the intracellular. 4-Carboxymuconolactone carboxy-lyase (EC 4.1.1.44), encoded by MetaCyc_GHV9_789_MONOMER. KEGG R03470.

Genes: Mvol_0282, MetaCyc_GHV9_1661_MONOMER, MetaCyc_GHV9_789_MONOMER